Organism: Homo sapiens
Category: Metabolic

Description:
A triglyceride (TG, triacylglycerol, TAG, or triacylglyceride) is an ester derived from glycerol and three fatty acids. Triglycerides are the main constituents of body fat in humans and other animals, as well as vegetable fat. They are also present in the blood to enable the bidirectional transference of adipose fat and blood glucose from the liver, and are a major component of human skin oils. (Wikipedia) De novo biosynthesis of triglycerides is also known as the phosphatidic acid pathway, and it is mainly associated with the liver and adipose tissue. All membrane-localized enzymes are coloured dark green in the image. First, dihydroxyacetone phosphate (or glycerone phosphate) from glycolysis is used by the cytosolic enzyme glycerol-3-phosphate dehydrogenase [NAD(+)] to synthesize sn-glycerol 3-phosphate. Second, the mitochondrial outer membrane enzyme glycerol-3-phosphate acyltransferase esterifies an acyl-group to the sn-1 position of sn-glycerol 3-phosphate to form 1-acyl-sn-glycerol 3-phosphate (lysophosphatidic acid or LPA). The next three steps are localized to the endoplasmic reticulum membrane. The enzyme 1-acyl-sn-glycerol-3-phosphate acyltransferase converts LPA into phosphatidic acid (1,2-diacyl-sn-glycerol 3-phosphate) by esterifying an acyl-group to the sn-2 position of the glycerol backbone. Next, magnesium-dependent phosphatidate phosphatase catalyzes the conversion of phosphatidic acid into diacylglycerol. Last, the enzyme diacylglycerol O-acyltransferase synthesizes triacylglycerol from diacylglycerol and a fatty acyl-CoA.

Reactions and transport:
1. NADH + Dihydroxyacetone phosphate + Hydrogen Ion => NAD + Glycerol 3-phosphate; enzyme: Glycerol-3-phosphate dehydrogenase [NAD(+)], cytoplasmic (GPD1)
2. Eicosanoyl-CoA + Glycerol 3-phosphate => Coenzyme A + LPA(20:0/0:0); enzyme: Glycerol-3-phosphate acyltransferase 1, mitochondrial (GPAM)
3. LPA(20:0/0:0) + alpha-Linolenoyl-CoA => Coenzyme A + PA(20:0/18:3(9Z,12Z,15Z)); enzyme: 1-acyl-sn-glycerol-3-phosphate acyltransferase alpha (AGPAT1)
4. Water + PA(20:0/18:3(9Z,12Z,15Z)) => DG(20:0/18:3(9Z,12Z,15Z)/0:0) + Phosphate; enzyme: Phosphatidate phosphatase LPIN1 (LPIN1)
5. DG(20:0/18:3(9Z,12Z,15Z)/0:0) + Meadoyl-CoA => Coenzyme A + TG(20:0/18:3(9Z,12Z,15Z)/20:3(5Z,8Z,11Z)); enzyme: Diacylglycerol O-acyltransferase 1 (DGAT1)

Linked pathways:
Glycolysis via Dihydroxyacetone phosphate

Proteins:
Glycerol-3-phosphate acyltransferase 1, mitochondrial (GPAM, Q9HCL2); Glycerol-3-phosphate dehydrogenase [NAD(+)], cytoplasmic (GPD1, P21695); 1-acyl-sn-glycerol-3-phosphate acyltransferase alpha (AGPAT1, Q99943); Diacylglycerol O-acyltransferase 1 (DGAT1, O75907); Phosphatidate phosphatase LPIN1 (LPIN1, Q14693)

Metabolites:
Coenzyme A; DG(20:0/18:3(9Z,12Z,15Z)/0:0); Dihydroxyacetone phosphate; Eicosanoyl-CoA; Glycerol 3-phosphate; Hydrogen Ion; LPA(20:0/0:0); Meadoyl-CoA; NAD; NADH; PA(20:0/18:3(9Z,12Z,15Z)); Phosphate; TG(20:0/18:3(9Z,12Z,15Z)/20:3(5Z,8Z,11Z)); Water; alpha-Linolenoyl-CoA

References:
PMID 18238778, PMID 21873652, PMID 16214399, PMID 8944226, PMID 24549054, PMID 7772607, PMID 14702039, PMID 17974005

Pathway: De Novo Triacylglycerol Biosynthesis TG(20:0/18:3(9Z,12Z,15Z)/20:3(5Z,8Z,11Z)) (SMP0019348, PW020223)